A KEGG organism pathway
Organism: Vibrio vulnificus CMCP6 (Prokaryotes > Bacteria > other Gammaproteobacteria > Vibrio)
The steps and any description are KEGG's general ones. This genome's genes are matched to them by orthology.

Reaction sequence 1:
Step 1: D-Fructose 6-phosphate => D-Glucosamine 6-phosphate. L-Glutamine + D-Fructose 6-phosphate <=> L-Glutamate + D-Glucosamine 6-phosphate (R00768, EC 2.6.1.16). Catalysed by glutamine---fructose-6-phosphate transaminase (isomerizing): glmS (VV1_0641).
Step 2: D-Glucosamine 6-phosphate <=> alpha-D-Glucosamine 1-phosphate. alpha-D-Glucosamine 1-phosphate <=> D-Glucosamine 6-phosphate (R02060, EC 5.4.2.10). Catalysed by phosphoglucosamine mutase: glmM (VV1_1692).
Step 3: alpha-D-Glucosamine 1-phosphate => N-Acetyl-alpha-D-glucosamine 1-phosphate. Acetyl-CoA + alpha-D-Glucosamine 1-phosphate <=> CoA + N-Acetyl-alpha-D-glucosamine 1-phosphate (R05332, EC 2.3.1.157). Catalysed by bifunctional UDP-N-acetylglucosamine pyrophosphorylase / glucosamine-1-phosphate N-acetyltransferase: glmU (VV1_1023).
Step 4: N-Acetyl-alpha-D-glucosamine 1-phosphate => UDP-N-acetyl-alpha-D-glucosamine. UTP + N-Acetyl-alpha-D-glucosamine 1-phosphate <=> Diphosphate + UDP-N-acetyl-alpha-D-glucosamine (R00416, EC 2.7.7.23). Catalysed by bifunctional UDP-N-acetylglucosamine pyrophosphorylase / glucosamine-1-phosphate N-acetyltransferase: glmU.
Step 5: UDP-N-acetyl-alpha-D-glucosamine => UDP-N-acetyl-3-(1-carboxyvinyl)-D-glucosamine. Phosphoenolpyruvate + UDP-N-acetyl-alpha-D-glucosamine <=> UDP-N-acetyl-3-(1-carboxyvinyl)-D-glucosamine + Orthophosphate (R00660, EC 2.5.1.7). Catalysed by UDP-N-acetylglucosamine 1-carboxyvinyltransferase: murA (VV1_0679).
Step 6: UDP-N-acetyl-3-(1-carboxyvinyl)-D-glucosamine => UDP-N-acetylmuramate. UDP-N-acetylmuramate + NAD+ <=> UDP-N-acetyl-3-(1-carboxyvinyl)-D-glucosamine + NADH + H+ (R03191, EC 1.3.1.98). Catalysed by UDP-N-acetylmuramate dehydrogenase: murB (VV1_1197). Alternatively: UDP-N-acetylmuramate + NADP+ <=> UDP-N-acetyl-3-(1-carboxyvinyl)-D-glucosamine + NADPH + H+ (R03192, EC 1.3.1.98). Catalysed by UDP-N-acetylmuramate dehydrogenase: murB.

Reaction sequence 2:
Step 1: alpha-D-Galactose => alpha-D-Galactose 1-phosphate. ATP + alpha-D-Galactose <=> ADP + alpha-D-Galactose 1-phosphate (R01092, EC 2.7.1.6). Catalysed by galactokinase: galK (VV1_1772).
Step 2: alpha-D-Galactose 1-phosphate <=> UDP-alpha-D-galactose. UDP-glucose + alpha-D-Galactose 1-phosphate <=> D-Glucose 1-phosphate + UDP-alpha-D-galactose (R00955, EC 2.7.7.12). Catalysed by UDPglucose--hexose-1-phosphate uridylyltransferase: galT (VV2_1094), galT (VV1_1771).

Reaction sequence 3 (genes listed for only part of it):
Step 1: alpha-D-Glucose => alpha-D-Glucose 6-phosphate. Reaction R01786 or R02189. No gene is listed for this step.
Step 2: alpha-D-Glucose 6-phosphate <=> D-Glucose 1-phosphate. D-Glucose 1-phosphate <=> alpha-D-Glucose 6-phosphate (R00959, EC 5.4.2.2). Catalysed by phosphoglucomutase: pgm (VV1_0169).
Step 3: D-Glucose 1-phosphate <=> UDP-glucose. UTP + D-Glucose 1-phosphate <=> Diphosphate + UDP-glucose (R00289, EC 2.7.7.9). Catalysed by UTP--glucose-1-phosphate uridylyltransferase: galU (VV1_1428).

Reaction sequence 4 (genes listed for only part of it):
Step 1: D-Fructose 6-phosphate <=> D-Mannose 6-phosphate. D-Mannose 6-phosphate <=> D-Fructose 6-phosphate (R00772, EC 5.3.1.8). Catalysed by mannose-6-phosphate isomerase: manA (VV2_1348), manA (VV2_0515).
Step 2: D-Mannose 6-phosphate <=> D-Mannose 1-phosphate (R01818, EC 5.4.2.8). Catalysed by phosphomannomutase: VV2_0569.
Step 3: D-Mannose 1-phosphate <=> GDP-mannose. Reaction R00885. No gene is listed for this step.

Further reactions:
1,6-Anhydro-N-acetyl-beta-muramate => N-Acetylmuramic acid 6-phosphate. ATP + 1,6-Anhydro-N-acetyl-beta-muramate + H2O <=> ADP + N-Acetylmuramic acid 6-phosphate (R12755, EC 2.7.1.170). Catalysed by anhydro-N-acetylmuramic acid kinase: VV1_0497.
UDP-glucose => UDP-glucuronate. UDP-glucose + H2O + 2 NAD+ <=> UDP-glucuronate + 2 NADH + 2 H+ (R00286, EC 1.1.1.22). Catalysed by UDPglucose 6-dehydrogenase: VV1_0774.
N-Acetyl-D-glucosamine => N-Acetyl-D-glucosamine 6-phosphate. ATP + N-Acetyl-D-glucosamine <=> ADP + N-Acetyl-D-glucosamine 6-phosphate (R01201, EC 2.7.1.59). Catalysed by N-acetylglucosamine kinase: VV1_2570.
UDP-glucose <=> UDP-alpha-D-galactose (R00291, EC 5.1.3.2). Catalysed by UDP-glucose 4-epimerase: galE (VV1_1342), galE (VV1_1770), galE (VV2_1095).
D-Glucosamine 6-phosphate => D-Fructose 6-phosphate. D-Glucosamine 6-phosphate + H2O <=> D-Fructose 6-phosphate + Ammonia (R00765, EC 3.5.99.6). Catalysed by glucosamine-6-phosphate deaminase: nagB (VV2_1200).
UDP-N-acetyl-alpha-D-glucosamine <=> UDP-N-acetyl-D-mannosamine (R00420, EC 5.1.3.14). Catalysed by UDP-N-acetylglucosamine 2-epimerase (non-hydrolysing): VV1_0780.
Chitin => N-Acetyl-D-glucosamine. Chitin + H2O <=> N-Acetyl-D-glucosamine + Chitin (R01206, EC 3.2.1.14). Catalysed by chitinase: VV2_1217, VV1_1833.
N-Acetyl-D-mannosamine => N-Acetyl-D-mannosamine 6-phosphate. ATP + N-Acetyl-D-mannosamine <=> ADP + N-Acetyl-D-mannosamine 6-phosphate (R02705, EC 2.7.1.60). Catalysed by N-acylmannosamine kinase: VV2_0735.
N-Acetyl-D-mannosamine 6-phosphate <=> N-Acetyl-D-glucosamine 6-phosphate. N-Acetyl-D-glucosamine 6-phosphate <=> N-Acetyl-D-mannosamine 6-phosphate (R02087, EC 5.1.3.9). Catalysed by N-acylglucosamine-6-phosphate 2-epimerase: VV2_0734.
N-Acetyl-D-glucosamine 6-phosphate => D-Glucosamine 6-phosphate. N-Acetyl-D-glucosamine 6-phosphate + H2O <=> D-Glucosamine 6-phosphate + Acetate (R02059, EC 3.5.1.25). Catalysed by N-acetylglucosamine-6-phosphate deacetylase: nagA (VV2_0736), nagA (VV1_0180).
N-Acetyl-D-glucosamine => N-Acetyl-D-glucosamine 6-phosphate. Protein N(pi)-phospho-L-histidine + N-Acetyl-D-glucosamine <=> Protein histidine + N-Acetyl-D-glucosamine 6-phosphate (R05199, EC 2.7.1.193). Catalysed by sugar PTS system EIIA component: VV1_0212; N-acetylglucosamine PTS system EIICBA or EIICB component: VV1_0179.
D-Glucosamine => D-Glucosamine 6-phosphate. ATP + D-Glucosamine <=> ADP + D-Glucosamine 6-phosphate (R01961, EC 2.7.1.8). Catalysed by glucosamine kinase: VV1_1667.
Chitin => Chitobiose. Chitin + H2O <=> Chitobiose + Chitin (R02334, EC 3.2.1.14). Catalysed by chitinase: VV2_1217, VV1_1833.
Chitobiose => N-Acetyl-D-glucosamine. Chitobiose + H2O <=> 2 N-Acetyl-D-glucosamine (R00022, EC 3.2.1.52). Catalysed by beta-N-acetylhexosaminidase: VV1_0496; hexosaminidase: VV1_0241, VV1_1666, VV2_0591.
Chitobiose => N-Acetyl-D-glucosamine + N-Acetyl-alpha-D-glucosamine 1-phosphate. Chitobiose + Orthophosphate <=> N-Acetyl-D-glucosamine + N-Acetyl-alpha-D-glucosamine 1-phosphate (R09942, EC 2.4.1.280). Catalysed by N,N'-diacetylchitobiose phosphorylase: VV1_1665.
N-Acetylmuramic acid 6-phosphate <=> N-Acetyl-D-glucosamine 6-phosphate. (R)-Lactate + N-Acetyl-D-glucosamine 6-phosphate <=> N-Acetylmuramic acid 6-phosphate + H2O (R08555, EC 4.2.1.126). Catalysed by N-acetylmuramic acid 6-phosphate etherase: murQ (VV2_1141).
N-Acetylmuramate => N-Acetylmuramic acid 6-phosphate. N-Acetylmuramate + Protein N(pi)-phospho-L-histidine <=> N-Acetylmuramic acid 6-phosphate + Protein histidine (R08559, EC 2.7.1.192). Catalysed by sugar PTS system EIIA component: VV1_0212; N-acetylmuramic acid PTS system EIICB component: VV2_1142.
alpha-D-Glucose 6-phosphate <=> beta-D-Fructose 6-phosphate (R02740, EC 5.3.1.9). Catalysed by glucose-6-phosphate isomerase: VV1_1396.
alpha-D-Glucose 6-phosphate <=> D-Fructose 6-phosphate (R13199, EC 5.3.1.9). Catalysed by glucose-6-phosphate isomerase: VV1_1396.
D-Glucose 1-phosphate <=> ADP-glucose. ATP + D-Glucose 1-phosphate <=> Diphosphate + ADP-glucose (R00948, EC 2.7.7.27). Catalysed by glucose-1-phosphate adenylyltransferase: glgC (VV2_0214), glgC (VV1_2131).
D-Glucose => alpha-D-Glucose 6-phosphate. Protein N(pi)-phospho-L-histidine + D-Glucose <=> Protein histidine + alpha-D-Glucose 6-phosphate (R02738, EC 2.7.1.199). Catalysed by sugar PTS system EIIA component: VV1_0212; glucose PTS system EIICB or EIICBA component: VV1_2999.

Other genes on the map:
VV2_0730: N-acetylneuraminate lyase [K01639; EC 4.1.3.3]
VV1_0779: UDP-N-acetyl-D-mannosaminuronate dehydrogenase [K02472; EC 1.1.1.336]

The pathway described above: Amino sugar and nucleotide sugar metabolism - Vibrio vulnificus CMCP6
KEGG pathway vvu00520
Class: Metabolism > Glycan biosynthesis and metabolism

Modules complete in this genome:
UDP-Gal biosynthesis, Gal => UDP-Gal (M00554)
UDP-GlcNAc biosynthesis, prokaryotes, Fru-6P => UDP-GlcNAc (M00909)
UDP-MurNAc biosynthesis, Fru-6P => UDP-MurNAc (M00995)
